Reactions with no subsystem in Salmonella enterica subsp enterica serovar Saintpaul str SARA23
Subsystem of AGORA2 Salmonella enterica subsp enterica serovar Saintpaul str SARA23, a genome-scale metabolic model of Salmonella enterica subsp enterica serovar Saintpaul str SARA23, version 2.01. It holds 32 reactions and 22 genes.

- ADP [cytosol] + 4 H+ [periplasm] + phosphate [cytosol] → ATP [cytosol] + H2O [cytosol] + 3 H+ [cytosol]. ATP synthase (four protons for one ATP), periplasmatic, no gene assigned.
- 2 H+ [cytosol] + 0.5 O2 [cytosol] + Ubiquinol-8 [cytosol] → H2O [cytosol] + 2 H+ [periplasm] + Ubiquinone-8 [cytosol]. cytochrome oxidase bd (ubiquinol-8: 2 protons), periplasmatic, no gene assigned.
- Formate [cytosol] + 3 H+ [cytosol] + Ubiquinone-8 [cytosol] → CO2 [cytosol] + 2 H+ [periplasm] + Ubiquinol-8 [cytosol]. formate dehydrogenase (quinone-8: 2 protons), periplasmatic, no gene assigned.
- 2 Fe2+ + H+ + NAD+ ⇌ 2 Fe3+ + NADH in the cytosol. Fe2 NAD oxidoreductase, encoded by SESPA_RS12925.
- 0.0079397 10-Formyltetrahydrofolate + 0.0079397 2-Demethylmenaquinone 8 + 0.0079397 5-Methyltetrahydrofolate + 0.0079397 acyl carrier protein + 0.0018061 Peptidoglycan polymer (n subunits) + 0.0079397 Adenosylcobalamin + 0.26756 L-alanine + 0.0079397 S-Adenosyl-L-methionine + 0.1934 L-arginine + 0.14833 L-asparagine + 0.14833 L-aspartate + 41.2914 ATP + 0.0079397 calcium(2+) + 0.0079397 Chloride + 0.0085871 cardiolipin (tetraoctadecanoyl, n-C18:0) + 0.0085871 cardiolipin (14-methyl-hexadecanoyl, anteiso-C17) + 0.0085871 cardiolipin (15-methyl-hexadecanoyl, iso-C17) + 0.0079397 CoA + 0.0079397 Co2+ + 0.025039 core oligosaccharide lipid A + 0.026124 CTP + 0.0079397 Cu2+ + 0.056954 L-cysteine + 0.012818 dATP + 0.014054 dCTP + 0.014054 dGTP + DNA replication + 0.02504 dTDP-L-rhamnose + 0.012818 dTTP + 0.0079397 FAD + 0.0079397 Fe2+ + 0.0079397 Fe3+ + 0.261 L-glutamine + 0.261 L-glutamate + 0.40933 Glycine + 0.0079397 Reduced glutathione + 0.042403 GTP + 41.257 H+ + 0.081948 L-histidine + 0.27043 L-isoleucine + 0.0079397 potassium + 0.02504 KDO(2)-lipid IV(A) with laurate + 0.34746 L-leucine + 0.3237 L-lysine + 0.1135 L-methionine + 0.0079397 magnesium + 0.0079397 Mn2+ + 0.0079397 Menaquinone 8 + 0.0079397 NAD+ + 0.0079397 NADP+ + 0.0085871 phosphatidylethanolamine (dioctadecanoyl, n-C18:0) + 0.0085871 Phosphatidylethanolamine (14-methyl-hexadecanoyl, anteiso-C17) + 0.0085871 Phosphatidylethanolamine (15-methyl-hexadecanoyl, iso-C17) + 0.0085871 Phosphatidylglycerol (dioctadecanoyl, n-C18:0) + 0.0085871 Phosphatidylglycerol (14-methyl-hexadecanoyl, anteiso-C17) + 0.0085871 Phosphatidylglycerol (15-methyl-hexadecanoyl, iso-C17) + 0.17619 L-phenylalanine + 0.0079397 Protoheme + 0.16103 L-proline + Protein biosynthesis + 0.0079397 Putrescine + 0.0079397 Pyridoxal 5-phosphate + 0.0079397 Ubiquinone-8 + 0.0079397 Riboflavin + RNA transcription + 0.21675 L-serine + 0.0079397 Siroheme + 0.0079397 sulfate + 0.0079397 Spermidine + 0.0079397 5,6,7,8-Tetrahydrofolate + 0.0079397 Thiamine diphosphate + 0.18684 L-threonine + 0.054496 L-tryptophan + 0.11104 L-tyrosine + 0.0018061 Undecaprenyl diphosphate + 0.028225 UTP + 0.30772 L-valine + 0.0079397 Zinc → 0.0072242 Peptidoglycan polymer (n-1 subunits) + 41.257 ADP + 0.0079397 apoprotein + Produced biomass + 0.0079397 Cobinamide + 0.0079397 5,6-Dimethylbenzimidazole + 45.354 H2O + 41.2491 phosphate + 0.18489 Diphosphate in the cytosol. bio1, no gene assigned.
- H+ + NADH + Riboflavin → NAD+ + Reduced riboflavin in the cytosol. flavin reductase (NAD) (EC 1.5.1.36, 1.5.1.41), encoded by SESPA_RS11530.
- Reduced ferredoxin + NADP+ → Oxidized ferredoxin + H+ + NADPH in the cytosol. frdo (EC 1.18.1.2), encoded by WP_000796300.1 or SESPA_RS27570.
- Hydrogen [cytosol] + 2 H+ [cytosol] + Ubiquinone-8 [cytosol] → 2 H+ [periplasm] + Ubiquinol-8 [cytosol]. hydrogenase (ubiquinone-8: 2 protons), periplasmatic, no gene assigned.
- H+ + NADH + Ubiquinone-8 → NAD+ + Ubiquinol-8 in the cytosol. NADH dehydrogenase (ubiquinone-8 ) (EC 1.6.5.3), encoded by WP_000211053.1 or SESPA_RS14300.
- 4.5 H+ [cytosol] + NADH [cytosol] + Ubiquinone-8 [cytosol] → 3.5 H+ [periplasm] + NAD+ [cytosol] + Ubiquinol-8 [cytosol]. NADH dehydrogenase (ubiquinone-8 & 3.5 protons), periplasmatic, no gene assigned.
- 2 H+ [cytosol] + Nitrate [cytosol] + Ubiquinol-8 [cytosol] → H2O [cytosol] + 2 H+ [periplasm] + Nitrite [cytosol] + Ubiquinone-8 [cytosol]. Nitrate reductase (Ubiquinol-8), periplasmatic, no gene assigned.
- 6 Ferricytochrome c + 2 H2O + Ammonium ⇌ 6 Ferrocytochrome C + 8 H+ + Nitrite in the cytosol. Cytochrome c nitrite reductase (EC 1.7.2.2), encoded by SESPA_RS07420.
- Nitrate [periplasm] + Ubiquinol-8 [cytosol] → H2O [periplasm] + Nitrite [periplasm] + Ubiquinone-8 [cytosol]. Respiratory nitrate reductase, periplasmic (Ubiquinol), periplasmatic, no gene assigned.
- 2 H+ [periplasm] + 3 Menaquinol 8 [cytosol] + Nitrite [periplasm] → 2 H2O [periplasm] + 3 Menaquinone 8 [cytosol] + Ammonium [periplasm]. Ammonia-forming cytochrome c nitrite reductase, periplasmic (Menaquinol), periplasmatic, no gene assigned.
- Hydrogen [cytosol] + 2 H+ [cytosol] + Menaquinone 8 [cytosol] → 2 H+ [periplasm] + Menaquinol 8 [cytosol]. Hydrogenase (menaquinone8: 2 protons), periplasmatic, no gene assigned.
- 4 H+ [cytosol] + Menaquinol 8 [cytosol] + 0.5 O2 [cytosol] → H2O [cytosol] + 4 H+ [periplasm] + Menaquinone 8 [cytosol]. Cytochrome oxidase, proton pump (Menaquinol), periplasmatic, no gene assigned.
- H+ + Menaquinone 8 + NADH → Menaquinol 8 + NAD+ in the cytosol. NADH dehydrogenase (menaquinone-8 & 0 protons) (EC 1.6.5.3), encoded by WP_000211053.1 or SESPA_RS14300.
- 2 H+ [cytosol] + Menaquinol 8 [cytosol] + 0.5 O2 [cytosol] → H2O [cytosol] + 2 H+ [periplasm] + Menaquinone 8 [cytosol]. cytochrome oxidase bd (menaquinol-8: 2 protons), periplasmatic, no gene assigned.
- Dimethyl sulfoxide + Menaquinol 8 → Dimethyl sulfide + H2O + Menaquinone 8 in the cytosol. Dimethyl sulfoxide reductase (Menaquinol 8) (EC 1.8.5.3), encoded by (SESPA_RS13375 or SESPA_RS20690 or SESPA_RS07565) and (SESPA_RS13365 or SESPA_RS20700 or SESPA_RS07555) and (SESPA_RS20695 or SESPA_RS07560).
- Dimethyl sulfoxide [periplasm] + Menaquinol 8 [cytosol] → Dimethyl sulfide [periplasm] + H2O [periplasm] + Menaquinone 8 [cytosol]. Dimethyl sulfoxide reductase (Menaquinol), periplasmatic, no gene assigned.
- 2 H+ [cytosol] + Menaquinol 8 [cytosol] + Nitrate [cytosol] → H2O [cytosol] + 2 H+ [periplasm] + Menaquinone 8 [cytosol] + Nitrite [cytosol]. Nitrate reductase (Menaquinol-8), periplasmatic, no gene assigned.
- Menaquinol 8 [cytosol] + Nitrate [periplasm] → H2O [periplasm] + Menaquinone 8 [cytosol] + Nitrite [periplasm]. Respiratory nitrate reductase, periplasmic (Menaquinol), periplasmatic, no gene assigned.
- 2 H+ [periplasm] + Nitrite [periplasm] + 3 Ubiquinol-8 [cytosol] → 2 H2O [periplasm] + Ammonium [periplasm] + 3 Ubiquinone-8 [cytosol]. Ammonia-forming cytochrome c nitrite reductase, periplasmic (Ubiquinol), periplasmatic, no gene assigned.
- H+ + Menaquinol 8 + Trimethylamine N-oxide → H2O + Menaquinone 8 + trimethylamine in the cytosol. Trimethylamine N-oxide reductase (menaquinol 8) (EC 1.6.6.9), encoded by (SESPA_RS13375 or SESPA_RS07565 or SESPA_RS20690) and (SESPA_RS07555 or SESPA_RS13365 or SESPA_RS20700) and (SESPA_RS20695 or SESPA_RS07560).
- H+ [periplasm] + Menaquinol 8 [cytosol] + Trimethylamine N-oxide [periplasm] → H2O [periplasm] + Menaquinone 8 [cytosol] + trimethylamine [periplasm]. Trimethylamine N-oxide reductase menaquinol 8 (extracellular) irreversible, periplasmatic, no gene assigned.
- 2-Demethylmenaquinol 8 [cytosol] + H+ [periplasm] + Trimethylamine N-oxide [periplasm] ⇌ 2-Demethylmenaquinone 8 [cytosol] + H2O [periplasm] + trimethylamine [periplasm]. Trimethylamine N-oxide reductase demethylmenaquinol 8 (extracellular), periplasmatic, no gene assigned.
- 2-Demethylmenaquinone 8 + Hydrogen → 2-Demethylmenaquinol 8 in the cytosol. Hydrogenase (Demethylmenaquinone-8: 2 protons) (EC 1.12.99.6), encoded by (SESPA_RS17215 or SESPA_RS23135 or SESPA_RS16015) and (SESPA_RS16020 or SESPA_RS23150 or SESPA_RS17210).
- 2-Demethylmenaquinol 8 + Dimethyl sulfoxide → 2-Demethylmenaquinone 8 + Dimethyl sulfide + H2O in the cytosol. Dimethyl sulfoxide reductase (Demethylmenaquinol 8) (EC 1.8.5.3), encoded by (SESPA_RS07555 or SESPA_RS13365 or SESPA_RS20700) and (SESPA_RS20695 or SESPA_RS07560) and (SESPA_RS07565 or SESPA_RS20690 or SESPA_RS13375).
- 2-Demethylmenaquinone 8 + H+ + NADH → 2-Demethylmenaquinol 8 + NAD+ in the cytosol. NADH dehydrogenase (demethylmenaquinone-8 & 0 protons) (EC 1.6.5.3), encoded by SESPA_RS14300 or WP_000211053.1.
- 2-Demethylmenaquinol 8 [cytosol] + Dimethyl sulfoxide [periplasm] → 2-Demethylmenaquinone 8 [cytosol] + Dimethyl sulfide [periplasm] + H2O [periplasm]. Dimethyl sulfoxide reductase (2-demethylmenaquinone), periplasmatic, no gene assigned.
- 2-Demethylmenaquinol 8 + H+ + Trimethylamine N-oxide → 2-Demethylmenaquinone 8 + H2O + trimethylamine in the cytosol. Trimethylamine N-oxide reductase (demethylmenaquinol 8) (EC 1.6.6.9), encoded by (SESPA_RS13375 or SESPA_RS07565 or SESPA_RS20690) and (SESPA_RS13365 or SESPA_RS20700 or SESPA_RS07555) and (SESPA_RS20695 or SESPA_RS07560).
- Glycerol 3-phosphate + Chinone ⇌ Dihydroxyacetone phosphate + Hydroquinone in the cytosol. sn-glycerol 3-phosphate:quinone oxidoreductase, encoded by WP_000448176.1.

Genes: SESPA_RS13375, SESPA_RS20690, SESPA_RS07565, SESPA_RS13365, SESPA_RS20700, SESPA_RS07555, SESPA_RS20695, SESPA_RS07560, SESPA_RS12925, SESPA_RS11530, WP_000796300.1, SESPA_RS27570, SESPA_RS17215, SESPA_RS23135, SESPA_RS16015, SESPA_RS16020, SESPA_RS23150, SESPA_RS17210, WP_000211053.1, SESPA_RS14300, SESPA_RS07420, WP_000448176.1